# Microbial metabolism in diverse environments - Vagococcus intermedius
KEGG pathway vie01120
Organism: Vagococcus intermedius (Prokaryotes > Bacteria > Bacilli > Vagococcus)
Derived from the reference map by orthology, which does not show that the pathway is active here.
Class: Pathway map

Pentose phosphate pathway (Pentose phosphate cycle) (module M00004, complete in this genome)
1. beta-D-Glucose 6-phosphate <=> D-Glucono-1,5-lactone 6-phosphate. beta-D-Glucose 6-phosphate + NADP+ <=> D-Glucono-1,5-lactone 6-phosphate + NADPH + H+ (R02736, EC 1.1.1.363, 1.1.1.49). Catalysed by glucose-6-phosphate 1-dehydrogenase: zwf (OL234_02850). Alternatively: beta-D-Glucose 6-phosphate + NAD+ <=> D-Glucono-1,5-lactone 6-phosphate + NADH + H+ (R10907, EC 1.1.1.363). Catalysed by glucose-6-phosphate 1-dehydrogenase: zwf.
2. D-Glucono-1,5-lactone 6-phosphate <=> 6-Phospho-D-gluconate. D-Glucono-1,5-lactone 6-phosphate + H2O <=> 6-Phospho-D-gluconate (R02035, EC 3.1.1.31). Catalysed by 6-phosphogluconolactonase: OL234_07860.
3. 6-Phospho-D-gluconate <=> D-Ribulose 5-phosphate. 6-Phospho-D-gluconate + NADP+ <=> D-Ribulose 5-phosphate + CO2 + NADPH + H+ (R01528, EC 1.1.1.44). Catalysed by 6-phosphogluconate dehydrogenase: gndA (OL234_06800), gnd (OL234_07545). Alternatively: 6-Phospho-D-gluconate + NAD+ <=> D-Ribulose 5-phosphate + CO2 + NADH + H+ (R10221, EC 1.1.1.343). Catalysed by 6-phosphogluconate dehydrogenase: gndA, gnd.
4. D-Ribulose 5-phosphate <=> D-Xylulose 5-phosphate (R01529, EC 5.1.3.1). Catalysed by ribulose-phosphate 3-epimerase: rpe (OL234_09415).
5. From the product of step 3: D-Ribulose 5-phosphate <=> D-Ribose 5-phosphate. D-Ribose 5-phosphate <=> D-Ribulose 5-phosphate (R01056, EC 5.3.1.6). Catalysed by ribose 5-phosphate isomerase A: rpiA (OL234_00185).
6. D-Ribose 5-phosphate + D-Xylulose 5-phosphate <=> Sedoheptulose 7-phosphate + D-Glyceraldehyde 3-phosphate. Sedoheptulose 7-phosphate + D-Glyceraldehyde 3-phosphate <=> D-Ribose 5-phosphate + D-Xylulose 5-phosphate (R01641, EC 2.2.1.1). Catalysed by transketolase: tkt (OL234_04285), tkt (OL234_08900).
7. Sedoheptulose 7-phosphate + D-Glyceraldehyde 3-phosphate <=> D-Erythrose 4-phosphate + D-Fructose 6-phosphate (R08575, EC 2.2.1.2). Catalysed by transaldolase: OL234_03670.
8. D-Erythrose 4-phosphate + D-Xylulose 5-phosphate <=> D-Fructose 6-phosphate + D-Glyceraldehyde 3-phosphate. D-Fructose 6-phosphate + D-Glyceraldehyde 3-phosphate <=> D-Erythrose 4-phosphate + D-Xylulose 5-phosphate (R01067, EC 2.2.1.1). Catalysed by transketolase: tkt.
9. D-Fructose 6-phosphate <=> alpha-D-Glucose 6-phosphate. alpha-D-Glucose 6-phosphate <=> D-Fructose 6-phosphate (R13199, EC 5.3.1.9). Catalysed by glucose-6-phosphate isomerase: OL234_08455.
10. alpha-D-Glucose 6-phosphate <=> beta-D-Glucose 6-phosphate (R02739, EC 5.3.1.9). Catalysed by glucose-6-phosphate isomerase: OL234_08455.

Phosphate acetyltransferase-acetate kinase pathway, acetyl-CoA => acetate (module M00579, complete in this genome)
1. Acetyl-CoA <=> Acetyl phosphate. Acetyl-CoA + Orthophosphate <=> CoA + Acetyl phosphate (R00230, EC 2.3.1.8). Catalysed by phosphate acetyltransferase: pta (OL234_10175).
2. Acetyl phosphate <=> Acetate. ATP + Acetate <=> ADP + Acetyl phosphate (R00315, EC 2.7.2.1). Catalysed by acetate kinase: OL234_09695.

Reductive pentose phosphate cycle (Calvin cycle) (module M00165, partly present)
1. CO2 + D-Ribulose 1,5-bisphosphate <=> 3-Phospho-D-glycerate. Reaction R00024. No gene is listed for this step.
2. 3-Phospho-D-glycerate <=> 3-Phospho-D-glyceroyl phosphate. ATP + 3-Phospho-D-glycerate <=> ADP + 3-Phospho-D-glyceroyl phosphate (R01512, EC 2.7.2.3). Catalysed by phosphoglycerate kinase: OL234_03990.
3. 3-Phospho-D-glyceroyl phosphate <=> D-Glyceraldehyde 3-phosphate. D-Glyceraldehyde 3-phosphate + Orthophosphate + NAD+ <=> 3-Phospho-D-glyceroyl phosphate + NADH + H+ (R01061, EC 1.2.1.12). Catalysed by glyceraldehyde 3-phosphate dehydrogenase (phosphorylating): gap (OL234_03985).
4. D-Glyceraldehyde 3-phosphate <=> Glycerone phosphate (R01015, EC 5.3.1.1). Catalysed by triosephosphate isomerase (TIM): tpiA (OL234_03995).
5. D-Glyceraldehyde 3-phosphate + Glycerone phosphate <=> D-Fructose 1,6-bisphosphate. D-Fructose 1,6-bisphosphate <=> Glycerone phosphate + D-Glyceraldehyde 3-phosphate (R01068, EC 4.1.2.13). Catalysed by fructose-bisphosphate aldolase, class I: OL234_05660; fructose-bisphosphate aldolase, class II: OL234_07875.
6. D-Fructose 1,6-bisphosphate <=> D-Fructose 6-phosphate. D-Fructose 1,6-bisphosphate + H2O <=> D-Fructose 6-phosphate + Orthophosphate (R00762, EC 3.1.3.11). Catalysed by fructose-1,6-bisphosphatase III: OL234_04955.
7. D-Fructose 6-phosphate + D-Glyceraldehyde 3-phosphate <=> D-Erythrose 4-phosphate + D-Xylulose 5-phosphate. Reaction R01067 (tkt), as in step 8 of module M00004.
8. D-Erythrose 4-phosphate + Glycerone phosphate <=> Sedoheptulose 1,7-bisphosphate. Sedoheptulose 1,7-bisphosphate <=> Glycerone phosphate + D-Erythrose 4-phosphate (R01829, EC 4.1.2.13). Catalysed by fructose-bisphosphate aldolase, class I: OL234_05660; fructose-bisphosphate aldolase, class II: OL234_07875.
9. From the product of step 7: D-Erythrose 4-phosphate + D-Fructose 6-phosphate <=> Sedoheptulose 7-phosphate + D-Glyceraldehyde 3-phosphate. Reaction R08575 (OL234_03670), as in step 7 of module M00004.
10. From the product of step 8: Sedoheptulose 1,7-bisphosphate <=> Sedoheptulose 7-phosphate. Reaction R01845. No gene is listed for this step.
11. Sedoheptulose 7-phosphate + D-Glyceraldehyde 3-phosphate <=> D-Ribose 5-phosphate + D-Xylulose 5-phosphate. Reaction R01641 (tkt), as in step 6 of module M00004.
12. D-Ribose 5-phosphate <=> D-Ribulose 5-phosphate. Reaction R01056 (rpiA), as in step 5 of module M00004.
13. From the product of step 11: D-Xylulose 5-phosphate <=> D-Ribulose 5-phosphate. Reaction R01529 (rpe), as in step 4 of module M00004.
14. D-Ribulose 5-phosphate <=> D-Ribulose 1,5-bisphosphate. Reaction R01523. No gene is listed for this step.

Semi-phosphorylative Entner-Doudoroff pathway, gluconate => glycerate-3P (module M00308, partly present)
1. D-Gluconic acid <=> 2-Dehydro-3-deoxy-D-gluconate. Reaction R01538. No gene is listed for this step.
2. 2-Dehydro-3-deoxy-D-gluconate <=> 2-Dehydro-3-deoxy-6-phospho-D-gluconate. ATP + 2-Dehydro-3-deoxy-D-gluconate <=> ADP + 2-Dehydro-3-deoxy-6-phospho-D-gluconate (R01541, EC 2.7.1.45). Catalysed by 2-dehydro-3-deoxygluconokinase: OL234_07655.
3. 2-Dehydro-3-deoxy-6-phospho-D-gluconate <=> D-Glyceraldehyde 3-phosphate + Pyruvate (R05605, EC 4.1.2.14). Catalysed by 2-dehydro-3-deoxyphosphogluconate aldolase / (4S)-4-hydroxy-2-oxoglutarate aldolase: OL234_09055.
4. D-Glyceraldehyde 3-phosphate <=> 3-Phospho-D-glyceroyl phosphate. Reaction R01061 (gap), as in step 3 of module M00165.
5. 3-Phospho-D-glyceroyl phosphate <=> 3-Phospho-D-glycerate. Reaction R01512 (OL234_03990), as in step 2 of module M00165.

Further reactions
  Acetyl-CoA <=> Malonyl-CoA. ATP + Acetyl-CoA + HCO3- <=> ADP + Orthophosphate + Malonyl-CoA (R00742, EC 6.4.1.2). Catalysed by acetyl-CoA carboxylase, biotin carboxylase subunit: OL234_07450; acetyl-CoA carboxylase carboxyl transferase subunit alpha: OL234_07440; acetyl-CoA carboxylase carboxyl transferase subunit beta: accD (OL234_07445); acetyl-CoA carboxylase biotin carboxyl carrier protein: accB (OL234_07460).
  Propenoyl-CoA <=> Propanoyl-CoA. Propanoyl-CoA + NADP+ <=> Propenoyl-CoA + NADPH + H+ (R00919, EC 1.3.1.-). Catalysed by acrylyl-CoA reductase (NADPH): OL234_00420.
  Fumarate <=> (S)-Malate. (S)-Malate <=> Fumarate + H2O (R01082, EC 4.2.1.2). Catalysed by fumarate hydratase, class II: OL234_09345.
  Acetoacetyl-CoA <=> Acetyl-CoA. 2 Acetyl-CoA <=> CoA + Acetoacetyl-CoA (R00238, EC 2.3.1.9). Catalysed by acetyl-CoA C-acetyltransferase: OL234_01795.
  Catechol <=> 2-Hydroxymuconate semialdehyde. Catechol + Oxygen <=> 2-Hydroxymuconate semialdehyde (R00816, EC 1.13.11.2). Catalysed by catechol 2,3-dioxygenase: OL234_05615, OL234_07625.
  2-Hydroxymuconate <=> gamma-Oxalocrotonate (R03966, EC 5.3.2.6). Catalysed by 4-oxalocrotonate tautomerase: OL234_08420.
  Acetaldehyde <=> Acetyl-CoA. Acetaldehyde + CoA + NAD+ <=> Acetyl-CoA + NADH + H+ (R00228, EC 1.2.1.10). Catalysed by acetaldehyde dehydrogenase (acetylating): OL234_07245; acetaldehyde dehydrogenase / alcohol dehydrogenase: adhE (OL234_00570).
  4-Methylcatechol <=> 2-Hydroxy-5-methyl-cis,cis-muconic semialdehyde. 4-Methylcatechol + Oxygen <=> 2-Hydroxy-5-methyl-cis,cis-muconic semialdehyde (R05295, EC 1.13.11.2). Catalysed by catechol 2,3-dioxygenase: OL234_05615, OL234_07625.
  2-Hydroxy-5-methyl-cis,cis-muconate <=> 2-Oxo-5-methyl-cis-muconate (R05389, EC 5.3.2.6). Catalysed by 4-oxalocrotonate tautomerase: OL234_08420.
  Pyruvate <=> Phosphoenolpyruvate. ATP + Pyruvate + Orthophosphate <=> AMP + Phosphoenolpyruvate + Diphosphate (R00206, EC 2.7.9.1). Catalysed by pyruvate, orthophosphate dikinase: ppdK (OL234_08115).
  Pyruvate <=> Oxaloacetate. ATP + Pyruvate + HCO3- <=> ADP + Orthophosphate + Oxaloacetate (R00344, EC 6.4.1.1). Catalysed by pyruvate carboxylase: OL234_07910.
  2-Oxoglutarate <=> L-Glutamate. L-Glutamate + NADP+ + H2O <=> 2-Oxoglutarate + Ammonia + NADPH + H+ (R00248, EC 1.4.1.4). Catalysed by glutamate dehydrogenase (NADP+): gdhA (OL234_05525), gdhA (OL234_08460).
  Glycine <=> L-Serine. 5,10-Methylenetetrahydrofolate + Glycine + H2O <=> Tetrahydrofolate + L-Serine (R00945, EC 2.1.2.1). Catalysed by glycine hydroxymethyltransferase: OL234_08265.
  Hydroxypyruvate <=> D-Glycerate. D-Glycerate + NAD+ <=> Hydroxypyruvate + NADH + H+ (R01388, EC 1.1.1.29). Catalysed by glycerate dehydrogenase: OL234_06135.
  D-Glycerate <=> 2-Phospho-D-glycerate. D-Glycerate + ATP <=> 2-Phospho-D-glycerate + ADP (R08572, EC 2.7.1.165). Catalysed by glycerate 2-kinase: OL234_05295.
  2-Phospho-D-glycerate <=> Phosphoenolpyruvate. 2-Phospho-D-glycerate <=> Phosphoenolpyruvate + H2O (R00658, EC 4.2.1.11). Catalysed by enolase 1/2/3: eno (OL234_04005).
  Formate + Tetrahydrofolate <=> 10-Formyltetrahydrofolate. Tetrahydrofolate + Formate + ATP <=> ADP + Orthophosphate + 10-Formyltetrahydrofolate (R00943, EC 6.3.4.3). Catalysed by formate--tetrahydrofolate ligase: OL234_06085, OL234_06720.
  10-Formyltetrahydrofolate <=> 5,10-Methenyltetrahydrofolate. 5,10-Methenyltetrahydrofolate + H2O <=> 10-Formyltetrahydrofolate + H+ (R01655, EC 3.5.4.9). Catalysed by methylenetetrahydrofolate dehydrogenase (NADP+) / methenyltetrahydrofolate cyclohydrolase: folD (OL234_02720).
  5,10-Methenyltetrahydrofolate <=> 5,10-Methylenetetrahydrofolate. 5,10-Methylenetetrahydrofolate + NADP+ <=> 5,10-Methenyltetrahydrofolate + NADPH (R01220, EC 1.5.1.5). Catalysed by methylenetetrahydrofolate dehydrogenase (NADP+) / methenyltetrahydrofolate cyclohydrolase: folD.
  (2R)-3-Sulfolactate <=> 3-Sulfopyruvate. (2R)-3-Sulfolactate + NAD+ <=> 3-Sulfopyruvate + NADH + H+ (R07136, EC 1.1.1.337). Catalysed by L-2-hydroxycarboxylate dehydrogenase (NAD+): OL234_00735.
  3-Oxopropanoate <=> Acetyl-CoA. 3-Oxopropanoate + CoA + NAD+ <=> Acetyl-CoA + CO2 + NADH + H+ (R00705, EC 1.2.1.18, 1.2.1.27). Catalysed by malonate-semialdehyde dehydrogenase (acetylating) / methylmalonate-semialdehyde dehydrogenase: OL234_05370, OL234_05530.
  3-Oxopropanoate <=> Acetyl-CoA. 3-Oxopropanoate + CoA + NADP+ <=> Acetyl-CoA + CO2 + NADPH + H+ (R00706, EC 1.2.1.18). Catalysed by malonate-semialdehyde dehydrogenase (acetylating) / methylmalonate-semialdehyde dehydrogenase: OL234_05370, OL234_05530.
  D-Fructose 6-phosphate <=> D-Fructose 1,6-bisphosphate. ATP + D-Fructose 6-phosphate <=> ADP + D-Fructose 1,6-bisphosphate (R00756, EC 2.7.1.11). Catalysed by 6-phosphofructokinase 1: pfkA (OL234_04520).
  Glycolate <=> Glyoxylate. Glycolate + NAD+ <=> Glyoxylate + NADH + H+ (R00717, EC 1.1.1.29). Catalysed by glycerate dehydrogenase: OL234_06135.
  Pyruvate <=> Phosphoenolpyruvate. ATP + Pyruvate <=> ADP + Phosphoenolpyruvate (R00200, EC 2.7.1.40). Catalysed by pyruvate kinase: pyk (OL234_04525).
  Pyruvate <=> Acetyl-CoA. Pyruvate + CoA + NAD+ <=> Acetyl-CoA + CO2 + NADH + H+ (R00209, EC 1.2.1.104). Catalysed by pyruvate dehydrogenase E1 component subunit alpha: pdhA (OL234_03050); pyruvate dehydrogenase E1 component subunit beta: OL234_03055; dihydrolipoyl dehydrogenase: lpdA (OL234_02170), lpdA (OL234_03065); pyruvate dehydrogenase E2 component (dihydrolipoyllysine-residue acetyltransferase): OL234_03060.
  Pyruvate <=> Acetyl-CoA. Acetyl-CoA + Formate <=> CoA + Pyruvate (R00212, EC 2.3.1.54). Catalysed by formate C-acetyltransferase: pflB (OL234_04635).
  2-Oxoglutarate <=> Succinyl-CoA. 2-Oxoglutarate + CoA + NAD+ <=> Succinyl-CoA + CO2 + NADH + H+ (R08549, EC 1.2.1.105). Catalysed by dihydrolipoyl dehydrogenase: lpdA.
  Porphobilinogen <=> Hydroxymethylbilane. 4 Porphobilinogen + H2O <=> Hydroxymethylbilane + 4 Ammonia (R00084, EC 2.5.1.61). Catalysed by hydroxymethylbilane synthase: hemC (OL234_06970).
  Hydroxymethylbilane <=> Uroporphyrinogen III. Hydroxymethylbilane <=> Uroporphyrinogen III + H2O (R03165, EC 4.2.1.75). Catalysed by uroporphyrinogen-III synthase: OL234_06965; uroporphyrinogen III methyltransferase / synthase: cobA (OL234_07020).
  Uroporphyrinogen III <=> Precorrin 2. 2 S-Adenosyl-L-methionine + Uroporphyrinogen III <=> 2 S-Adenosyl-L-homocysteine + Precorrin 2 (R03194, EC 2.1.1.107). Catalysed by uroporphyrinogen III methyltransferase / synthase: cobA.
  Glycerone phosphate <=> Methylglyoxal. Glycerone phosphate <=> Methylglyoxal + Orthophosphate (R01016, EC 4.2.3.3). Catalysed by methylglyoxal synthase: mgsA (OL234_00665).
  D-Ribose 5-phosphate <=> 5-Phospho-alpha-D-ribose 1-diphosphate. ATP + D-Ribose 5-phosphate <=> AMP + 5-Phospho-alpha-D-ribose 1-diphosphate (R01049, EC 2.7.6.1). Catalysed by ribose-phosphate pyrophosphokinase: OL234_00475, OL234_07415.
  L-Serine <=> O-Acetyl-L-serine. L-Serine + Acetyl-CoA <=> O-Acetyl-L-serine + CoA (R00586, EC 2.3.1.30). Catalysed by serine O-acetyltransferase: OL234_05210.
  L-Serine <=> 5,10-Methylenetetrahydromethanopterin. L-Serine + 5,6,7,8-Tetrahydromethanopterin <=> 5,10-Methylenetetrahydromethanopterin + Glycine + H2O (R09099, EC 2.1.2.1). Catalysed by glycine hydroxymethyltransferase: OL234_08265.
  2-Phospho-D-glycerate <=> 3-Phospho-D-glycerate (R01518, EC 5.4.2.11, 5.4.2.12). Catalysed by 2,3-bisphosphoglycerate-dependent phosphoglycerate mutase: gpmA (OL234_00175); 2,3-bisphosphoglycerate-independent phosphoglycerate mutase: gpmI (OL234_04000); 2,3-bisphosphoglycerate-dependent phosphoglycerate mutase: OL234_05585.
  alpha-D-Glucose 6-phosphate <=> beta-D-Fructose 6-phosphate (R02740, EC 5.3.1.9). Catalysed by glucose-6-phosphate isomerase: OL234_08455.
  2,3-Dihydroxytoluene <=> 2-Hydroxy-6-keto-2,4-heptadienoate. 2,3-Dihydroxytoluene + Oxygen <=> 2-Hydroxy-6-keto-2,4-heptadienoate (R04089, EC 1.13.11.2). Catalysed by catechol 2,3-dioxygenase: OL234_05615, OL234_07625.
  Formaldehyde <=> S-(Hydroxymethyl)glutathione. Glutathione + Formaldehyde <=> S-(Hydroxymethyl)glutathione (R06982, EC 4.4.1.22). Catalysed by S-(hydroxymethyl)glutathione synthase: gfa (OL234_10955).
  S-(Hydroxymethyl)glutathione <=> S-Formylglutathione. S-(Hydroxymethyl)glutathione + NAD+ <=> S-Formylglutathione + NADH + H+ (R06983, EC 1.1.1.284). Catalysed by S-(hydroxymethyl)glutathione dehydrogenase / alcohol dehydrogenase: OL234_06120, OL234_10840.
  S-Formylglutathione <=> Formate. S-Formylglutathione + H2O <=> Formate + Glutathione (R00527, EC 3.1.2.12). Catalysed by S-formylglutathione hydrolase: fghA (OL234_06115), fghA (OL234_10960).
  D-Gluconic acid <=> 6-Phospho-D-gluconate. ATP + D-Gluconic acid <=> ADP + 6-Phospho-D-gluconate (R01737, EC 2.7.1.12). Catalysed by gluconokinase: gntK (OL234_05730).
  Ammonia <=> L-Glutamine. ATP + L-Glutamate + Ammonia <=> ADP + Orthophosphate + L-Glutamine (R00253, EC 6.3.1.2). Catalysed by glutamine synthetase: glnA (OL234_03205).
  Acrylic acid <=> Acrylamide. Acrylic acid + Ammonia <=> Acrylamide + H2O (R05551, EC 3.5.1.4). Catalysed by amidase: OL234_09715.
  3'-Phosphoadenylyl sulfate <=> Adenylyl sulfate. 3'-Phosphoadenylyl sulfate + H2O <=> Adenylyl sulfate + Orthophosphate (R00508, EC 3.1.3.7). Catalysed by bifunctional oligoribonuclease and PAP phosphatase NrnA: OL234_01900.
  Carbamoyl phosphate <=> Ammonia + CO2. ATP + Ammonia + HCO3- <=> ADP + Carbamoyl phosphate + H2O (R00150, EC 2.7.2.2). Catalysed by carbamate kinase: arcC (OL234_03425), arcC (OL234_08370).
  D-Glucose 1-phosphate <=> UDP-glucose. UTP + D-Glucose 1-phosphate <=> Diphosphate + UDP-glucose (R00289, EC 2.7.7.9). Catalysed by UTP--glucose-1-phosphate uridylyltransferase: galU (OL234_04265).
  Ethanol <=> Acetaldehyde. Ethanol + NAD+ <=> Acetaldehyde + NADH + H+ (R00754, EC 1.1.1.1). Catalysed by S-(hydroxymethyl)glutathione dehydrogenase / alcohol dehydrogenase: OL234_06120, OL234_10840; acetaldehyde dehydrogenase / alcohol dehydrogenase: adhE; alcohol dehydrogenase, propanol-preferring: adhP (OL234_05395).
  D-Fructose 1-phosphate <=> Glycerone phosphate. D-Fructose 1-phosphate <=> Glycerone phosphate + D-Glyceraldehyde (R02568, EC 4.1.2.13). Catalysed by fructose-bisphosphate aldolase, class I: OL234_05660; fructose-bisphosphate aldolase, class II: OL234_07875.
  alpha-D-Glucose <=> beta-D-Glucose (R01602, EC 5.1.3.3). Catalysed by aldose 1-epimerase: OL234_04785.
  beta-D-Glucose <=> beta-D-Glucose 6-phosphate. ATP + beta-D-Glucose <=> ADP + beta-D-Glucose 6-phosphate (R01600, EC 2.7.1.2). Catalysed by glucokinase: OL234_08350.
  alpha-D-Glucose <=> alpha-D-Glucose 6-phosphate. ATP + alpha-D-Glucose <=> ADP + alpha-D-Glucose 6-phosphate (R01786, EC 2.7.1.2). Catalysed by glucokinase: OL234_08350.
  D-Glucose 1-phosphate <=> alpha-D-Glucose 6-phosphate (R00959, EC 5.4.2.2). Catalysed by phosphoglucomutase: OL234_03210.
  Butanal <=> Butanoyl-CoA. Butanal + CoA + NAD+ <=> Butanoyl-CoA + NADH + H+ (R01172, EC 1.2.1.10). Catalysed by acetaldehyde dehydrogenase (acetylating): OL234_07245; acetaldehyde dehydrogenase / alcohol dehydrogenase: adhE.
  myo-Inositol <=> 2,4,6/3,5-Pentahydroxycyclohexanone. myo-Inositol + NAD+ <=> 2,4,6/3,5-Pentahydroxycyclohexanone + NADH + H+ (R01183, EC 1.1.1.18). Catalysed by myo-inositol 2-dehydrogenase / D-chiro-inositol 1-dehydrogenase: iolG (OL234_05315), OL234_05320, iolG (OL234_05330), OL234_05390.
  2,4,6/3,5-Pentahydroxycyclohexanone <=> 3D-3,5/4-Trihydroxycyclohexane-1,2-dione. 2,4,6/3,5-Pentahydroxycyclohexanone <=> 3D-3,5/4-Trihydroxycyclohexane-1,2-dione + H2O (R02782, EC 4.2.1.44). Catalysed by inosose dehydratase: iolE (OL234_05355).
  3D-3,5/4-Trihydroxycyclohexane-1,2-dione <=> 5-Deoxy-D-glucuronate. 3D-3,5/4-Trihydroxycyclohexane-1,2-dione + H2O <=> 5-Deoxy-D-glucuronate (R08603, EC 3.7.1.22). Catalysed by 3D-(3,5/4)-trihydroxycyclohexane-1,2-dione acylhydrolase (decyclizing): iolD (OL234_05340).
  5-Deoxy-D-glucuronate <=> 2-Deoxy-5-keto-D-gluconic acid (R08503, EC 5.3.1.30). Catalysed by 5-deoxy-glucuronate isomerase: iolB (OL234_05365).
  2-Deoxy-5-keto-D-gluconic acid <=> 2-Deoxy-5-keto-D-gluconic acid 6-phosphate. 2-Deoxy-5-keto-D-gluconic acid + ATP <=> 2-Deoxy-5-keto-D-gluconic acid 6-phosphate + ADP (R05661, EC 2.7.1.92). Catalysed by 5-dehydro-2-deoxygluconokinase: iolC (OL234_05360).
  Benzoyl phosphate <=> Benzoate. Benzoyl phosphate + H2O <=> Benzoate + Orthophosphate (R01421, EC 3.6.1.7). Catalysed by acylphosphatase: OL234_06770.
  (S)-Lactate <=> Pyruvate. (S)-Lactate + NAD+ <=> Pyruvate + NADH + H+ (R00703, EC 1.1.1.27). Catalysed by L-lactate dehydrogenase: OL234_00695.
  L-Fuculose 1-phosphate <=> (S)-Lactaldehyde + Glycerone phosphate. L-Fuculose 1-phosphate <=> Glycerone phosphate + (S)-Lactaldehyde (R02262, EC 4.1.2.17). Catalysed by L-fuculose-phosphate aldolase: OL234_02700.
  D-Fructose <=> D-Fructose 1-phosphate. Protein N(pi)-phospho-L-histidine + D-Fructose <=> Protein histidine + D-Fructose 1-phosphate (R03232, EC 2.7.1.202). Catalysed by fructose PTS system EIIBC or EIIC component: OL234_07510.
  3-Sulfocatechol <=> 2-Hydroxymuconate. 3-Sulfocatechol + Oxygen + H2O <=> 2-Hydroxymuconate + Sulfite (R07795, EC 1.13.11.2). Catalysed by catechol 2,3-dioxygenase: OL234_05615, OL234_07625.
  Chloroacetic acid <=> Glycolate. Chloroacetic acid + H2O <=> Glycolate + Hydrochloric acid (R05287, EC 3.8.1.2). Catalysed by 2-haloacid dehalogenase: OL234_01180.
  trans-3-Chloro-2-propene-1-ol <=> trans-3-Chloroallyl aldehyde. trans-3-Chloro-2-propene-1-ol + NAD+ <=> trans-3-Chloroallyl aldehyde + NADH + H+ (R05233, EC 1.1.1.1). Catalysed by S-(hydroxymethyl)glutathione dehydrogenase / alcohol dehydrogenase: OL234_06120, OL234_10840; acetaldehyde dehydrogenase / alcohol dehydrogenase: adhE; alcohol dehydrogenase, propanol-preferring: adhP.
  cis-3-Chloro-2-propene-1-ol <=> cis-3-Chloroallyl aldehyde. cis-3-Chloro-2-propene-1-ol + NAD+ <=> cis-3-Chloroallyl aldehyde + NADH + H+ (R05234, EC 1.1.1.1). Catalysed by S-(hydroxymethyl)glutathione dehydrogenase / alcohol dehydrogenase: OL234_06120, OL234_10840; acetaldehyde dehydrogenase / alcohol dehydrogenase: adhE; alcohol dehydrogenase, propanol-preferring: adhP.
  3-Vinylcatechol <=> 2-Hydroxy-6-oxoocta-2,4,7-trienoate. 3-Vinylcatechol + Oxygen <=> 2-Hydroxy-6-oxoocta-2,4,7-trienoate (R05404, EC 1.13.11.2). Catalysed by catechol 2,3-dioxygenase: OL234_05615, OL234_07625.
  4-Chlorocatechol <=> 5-Chloro-2-hydroxymuconic semialdehyde. 4-Chlorocatechol + Oxygen <=> 5-Chloro-2-hydroxymuconic semialdehyde (R05406, EC 1.13.11.2). Catalysed by catechol 2,3-dioxygenase: OL234_05615, OL234_07625.
  1-Hydroxymethylnaphthalene <=> 1-Naphthaldehyde. 1-Hydroxymethylnaphthalene + NAD+ <=> 1-Naphthaldehyde + NADH + H+ (R06917, EC 1.1.1.1). Catalysed by S-(hydroxymethyl)glutathione dehydrogenase / alcohol dehydrogenase: OL234_06120, OL234_10840; acetaldehyde dehydrogenase / alcohol dehydrogenase: adhE; alcohol dehydrogenase, propanol-preferring: adhP.
  (2-Naphthyl)methanol <=> 2-Naphthaldehyde. (2-Naphthyl)methanol + NAD+ <=> 2-Naphthaldehyde + NADH + H+ (R06927, EC 1.1.1.1). Catalysed by S-(hydroxymethyl)glutathione dehydrogenase / alcohol dehydrogenase: OL234_06120, OL234_10840; acetaldehyde dehydrogenase / alcohol dehydrogenase: adhE; alcohol dehydrogenase, propanol-preferring: adhP.
  2-Phenylacetamide <=> Phenylacetic acid. 2-Phenylacetamide + H2O <=> Phenylacetic acid + Ammonia (R02540, EC 3.5.1.4). Catalysed by amidase: OL234_09715.
  Benzamide <=> Benzoate. Benzamide + H2O <=> Benzoate + Ammonia (R05590, EC 3.5.1.4). Catalysed by amidase: OL234_09715.
  1D-chiro-Inositol <=> 1-Keto-D-chiro-inositol. 1D-chiro-Inositol + NAD+ <=> 1-Keto-D-chiro-inositol + NADH + H+ (R09951, EC 1.1.1.369). Catalysed by myo-inositol 2-dehydrogenase / D-chiro-inositol 1-dehydrogenase: iolG, OL234_05320, OL234_05390.
  Methanesulfonic acid <=> Sulfite. Methanesulfonic acid + Reduced FMN + Oxygen <=> FMN + Sulfite + H2O + Formaldehyde (R10206, EC 1.14.14.34, 1.14.14.5). Catalysed by FMN reductase: OL234_03500.

Modules complete in this genome
  Pentose phosphate pathway (Pentose phosphate cycle) (M00004)
  Pentose phosphate pathway, oxidative phase, glucose-6P => ribulose-5P (M00006)
  Pentose phosphate pathway, non-oxidative phase, fructose-6P => ribose-5P (M00007)
  Phosphate acetyltransferase-acetate kinase pathway, acetyl-CoA => acetate (M00579)

Related pathways
  Glycolysis / Gluconeogenesis; Citrate cycle (TCA cycle); Pentose phosphate pathway; Fructose and mannose metabolism; Purine metabolism; Glycine, serine and threonine metabolism; Lysine biosynthesis; Lysine degradation; Chlorocyclohexane and chlorobenzene degradation; Benzoate degradation; Inositol phosphate metabolism; Pyruvate metabolism; Xylene degradation; Chloroalkane and chloroalkene degradation; Naphthalene degradation; Aminobenzoate degradation; Glyoxylate and dicarboxylate metabolism; Styrene degradation; Methane metabolism; Carbon fixation by Calvin cycle; Other carbon fixation pathways; Vitamin B6 metabolism; Nicotinate and nicotinamide metabolism; Nitrogen metabolism; Sulfur metabolism
